Fatty acid activation in an organism or community that the file does not name
Subsystem of Heriocheircanceri (maureencarey/paradigm), a genome-scale metabolic model of an organism or community that the file does not name. It holds 7 reactions and 1 gene.
The model file names no subsystems; reactions are grouped by the subsystem or pathway that their identifiers have in BiGG, VMH, KEGG or MetaCyc, so a group may be only a fragment of its pathway.

1. Fatty acid  CoA ligase  octadecanoate (FACOAL180), EC 6.2.1.3
   ATP + CoA + Octadecanoate (n-C18:0) => AMP + Diphosphate + Stearoyl-CoA (n-C18:0CoA)  (cytoplasm)
   Genes: A0H76_558-t39_1-p1

2. Linoleic acid:CoA ligase (AMP-forming) (FACOAL1821), EC 6.2.1.3
   ATP + CoA + Linoleic acid (all cis C18:2) n-6 => AMP + Linoleic coenzyme A + Diphosphate  (cytoplasm)
   Genes: A0H76_558-t39_1-p1

3. Gamma-Linolenic acid:CoA ligase (AMP-forming) (FACOAL1831)
   ATP + CoA + Gamma-linolenic acid => AMP + Gamma-linolenoyl-CoA + Diphosphate  (cytoplasm)
   Genes: A0H76_558-t39_1-p1

4. Fatty acid  CoA ligase  hexadecanoate (FACOAL160), EC 6.2.1.3
   ATP + CoA + Hexadecanoate (n-C16:0) => AMP + Palmitoyl-CoA (n-C16:0CoA) + Diphosphate  (cytoplasm)
   Genes: A0H76_558-t39_1-p1

5. Alpha-Linolenic acid:CoA ligase (AMP-forming) (FACOAL1832), EC 6.2.1.3
   ATP + CoA + Alpha-Linolenic acid, C18:3, n-3 => AMP + Alpha-Linolenoyl-CoA + Diphosphate  (cytoplasm)
   Genes: A0H76_558-t39_1-p1

6. Fatty acid  CoA ligase  hexadecenoate (FACOAL161)
   ATP + CoA + Hexadecenoate (n-C16:1) => AMP + Hexadecenoyl-CoA (n-C16:1CoA) + Diphosphate  (cytoplasm)

7. Fatty-acid--CoA ligase (octanoate) (FACOAL80), EC 6.2.1.3
   ATP + CoA + Octanoate (n-C8:0) => AMP + Octanoyl-CoA (n-C8:0CoA) + Diphosphate  (cytoplasm)